KBase model GCF_000243135.2: Thiamine metabolism
Organism: Desulfitobacterium dichloroeliminans LMG P-21439
5 reactions and 2 genes.
The model file names no subsystems; reactions are grouped by the subsystem or pathway that their identifiers have in BiGG, VMH, KEGG or MetaCyc, so a group may be only a fragment of its pathway.

1. ATP:thiamine diphosphotransferase, EC 2.7.6.2
   ATP + Thiamin <-> AMP + TPP + H+  (cytosol)
   Genes: DESDI_RS13170

2. 1-Deoxy-D-xylulose-5-phosphate pyruvate-lyase (carboxylating), EC 2.2.1.7
   Pyruvate + H+ + Glyceraldehyde3-phosphate -> CO2 + 1-deoxy-D-xylulose5-phosphate  (cytosol)
   Genes: DESDI_RS11650

3. ATP:4-amino-2-methyl-5-phosphomethylpyrimidine phosphotransferase, EC 2.7.4.7
   ATP + H+ + 4-Amino-5-phosphomethyl-2-methylpyrimidine -> ADP + 4-Amino-2-methyl-5-diphosphomethylpyrimidine  (cytosol)

4. 2-methyl-4-amino-5-hydroxymethylpyrimidine-diphosphate:4-methyl-5-(2-phosphoethyl)-thiazole 2-methyl-4-aminopyridine-5-methenyltransferase, EC 2.5.1.3
   4-Methyl-5--2-phosphoethyl-thiazole + 4-Amino-2-methyl-5-diphosphomethylpyrimidine -> PPi + Thiamine phosphate  (cytosol)

5. ATP:thiamin-phosphate phosphotransferase, EC 2.7.4.16
   ATP + H+ + Thiamine phosphate -> ADP + TPP  (cytosol)